BbovisT2Bo (maureencarey/paradigm): Folate biosynthesis
Organism: an organism or community that the file does not name
3 reactions and 1 gene.
The model file names no subsystems; reactions are grouped by the subsystem or pathway that their identifiers have in BiGG, VMH, KEGG or MetaCyc, so a group may be only a fragment of its pathway.

1. Dihydrofolate:NAD+ oxidoreductase (DHFOR), EC 1.5.1.3
   Folate + H+ + NADH -> 7,8-Dihydrofolate + NAD+  (cytoplasm)
   Genes: BBOV_II000780-t26_1-p1

2. 5,6,7,8-Tetrahydrofolate:NAD+ oxidoreductase (THFOR1), EC 1.5.1.3
   Folate + 2 H+ + 2 NADH -> 2 NAD+ + 5,6,7,8-Tetrahydrofolate  (cytoplasm)
   Genes: BBOV_II000780-t26_1-p1

3. 5,6,7,8-Tetrahydrofolate:NADP+ oxidoreductase (THFOR2), EC 1.5.1.3
   Folate + 2 H+ + 2 NADPH -> 2 NADP+ + 5,6,7,8-Tetrahydrofolate  (cytoplasm)
   Genes: BBOV_II000780-t26_1-p1